modelKMX_Hemoglobin (edkerk/pcSecYeastSpecies): Reactions with no subsystem (part 25 of 106)
Organism: an organism or community that the file does not name
17128 reactions and 738 genes.

5169. KLMA 30348 ERAD sec Dsk2p Rad23p Uba1p complex
   KLMA 30348 misf G6 -> KLMA 30348 misfolding  (cytoplasm)

5170. KLMA_30348_degradation_misfolding_c
   KLMA 30348 misfolding -> KLMA 30348 subunit  (cytoplasm)

5171. r_KLMA_30348_subunit_degradation
   401 ATP + 401 H2O + KLMA 30348 subunit -> 401 H+ + 401 ADP + 401 phosphate + 27 L-glycine + 16 L-serine + 16 L-glutamate + 9 L-glutamine + 7 L-aspartate + 35 L-alanine + 12 L-asparagine + 13 L-arginine + 14 L-threonine + 6 L-cysteine + 6 L-tryptophan + 13 L-methionine + 25 L-leucine + 23 L-valine + 20 L-isoleucine + 9 L-lysine + 19 L-proline + 8 L-histidine + 21 L-phenylalanine + 11 L-tyrosine  (cytoplasm)

5172. KLMA_30348_cycle_accumulation
   KLMA_30348_misf -> KLMA_30348_misf2  (endoplasmic reticulum)

5173. KLMA_30348 Mature
   KLMA_30348[Golgi] -> KLMA 30348 mature[Golgi]  (Golgi)

5174. KLMA 30349 OG M1 M9 ERAD2B
   KLMA_30349_OG_M1_M9_misf -> KLMA_30349_OG_M1_M9_misf_G1  (endoplasmic reticulum)

5175. KLMA 30349 OG M1 M9 GPImisfoldII
   KLMA_30349_OG_M1_M9_misf_G3 -> KLMA_30349_OG_M1_M9_misf_G4  (endoplasmic reticulum)

5176. KLMA_30349_OG_M1_M9_Survaliancecplx formation of misfoled protein_Yos9p_Hrd3p_Hrd1p_Usa1p_Der1p
   KLMA_30349_OG_M1_M9_misf_G4 -> KLMA_30349_OG_M1_M9_misf_G5  (endoplasmic reticulum)

5177. KLMA_30349_degradation_misfolding_c
   KLMA 30349 misfolding -> KLMA 30349 subunit  (cytoplasm)

5178. r_KLMA_30349_subunit_degradation
   566 ATP + 566 H2O + KLMA 30349 subunit -> 566 H+ + 566 ADP + 566 phosphate + 24 L-glycine + 28 L-serine + 31 L-glutamate + 12 L-glutamine + 33 L-aspartate + 21 L-alanine + 25 L-asparagine + 17 L-arginine + 23 L-threonine + 8 L-cysteine + 11 L-tryptophan + 5 L-methionine + 23 L-leucine + 21 L-valine + 23 L-isoleucine + 32 L-lysine + 29 L-proline + 12 L-histidine + 33 L-phenylalanine + 26 L-tyrosine  (cytoplasm)

5179. KLMA 30349 OG M1 M9 cycle accumulation
   KLMA_30349_OG_M1_M9_misf -> KLMA_30349_OG_M1_M9_misf2  (endoplasmic reticulum)

5180. KLMA 30349 OG M1 M8 GLNG Golgi N linked glycosylation I sec Och1p complex
   GDP-alpha-D-mannose[Golgi] + KLMA 30349 OG M1 M8[Golgi] -> GDP[Golgi] + KLMA 30349 OG M1 M8 GNG G1[Golgi]  (Golgi)

5181. KLMA 30349 OG M1 M8 GLNG Golgi N linked glycosylation II sec MPOLI complex
   GDP-alpha-D-mannose[Golgi] + KLMA 30349 OG M1 M8 GNG G1[Golgi] -> GDP[Golgi] + KLMA 30349 OG M1 M8 GNG G2[Golgi]  (Golgi)

5182. KLMA 30349 OG M1 M8 GLNG Golgi N linked glycosylation III sec MPoLII complex
   7.8 GDP-alpha-D-mannose[Golgi] + KLMA 30349 OG M1 M8 GNG G2[Golgi] -> 7.8 GDP[Golgi] + KLMA 30349 OG M1 M8 GNG G3[Golgi]  (Golgi)

5183. KLMA 30349 OG M1 M8 GLNG Golgi N linked glycosylation II sec Mnn1p Mnn2p Mnn5p complex
   GDP-alpha-D-mannose[Golgi] + KLMA 30349 OG M1 M8 GNG G3[Golgi] -> GDP[Golgi] + KLMA 30349 OG M1 M8 GNG G4[Golgi]  (Golgi)

5184. KLMA 30349 OG M1 M8 GNG G4 GLOG Golgi O linked manosylation I sec Kre2p ktr1p ktr3p complex
   6 GDP-alpha-D-mannose[Golgi] + KLMA 30349 OG M1 M8 GNG G4[Golgi] -> 6 GDP[Golgi] + KLMA 30349 OG M1 M8 GNG G4 GOG G1[Golgi]  (Golgi)

5185. KLMA 30349 OG M1 M8 GNG G4 GLOG Golgi O linked manosylation II sec Mnn1p complex
   4 GDP-alpha-D-mannose[Golgi] + KLMA 30349 OG M1 M8 GNG G4 GOG G1[Golgi] -> 4 GDP[Golgi] + KLMA 30349 OG M1 M8 GNG G4 GOG G2[Golgi]  (Golgi)

5186. KLMA_30349_OG_M1_M8_GNG_G4_GOG_G2 Mature
   KLMA 30349 OG M1 M8 GNG G4 GOG G2[Golgi] -> KLMA 30349 OG M1 M8 GNG G4 GOG G2 mature[Golgi]  (Golgi)

5187. KLMA 30349 OG M1 M8 GNG G4 GOG G2 mature transportFromGolgiToOthercompartment
   KLMA 30349 OG M1 M8 GNG G4 GOG G2 mature[Golgi] -> KLMA 30349 folding[Golgi]  (Golgi)

5188. KLMA_30352_ERAD2B
   KLMA_30352_misf -> KLMA_30352_misf_G1  (endoplasmic reticulum)

5189. KLMA_30352_ER no real function3
   KLMA_30352_misf_G1 -> KLMA_30352_misf_G2  (endoplasmic reticulum)

5190. KLMA_30352_ER no real function4
   KLMA_30352_misf_G2 -> KLMA_30352_misf_G3  (endoplasmic reticulum)

5191. KLMA 30352 GPImisfoldII
   KLMA_30352_misf_G3 -> KLMA_30352_misf_G4  (endoplasmic reticulum)

5192. KLMA_30352_Survaliancecplx formation of misfoled protein_Yos9p_Hrd3p_Hrd1p_Usa1p_Der1p
   KLMA_30352_misf_G4 -> KLMA_30352_misf_G5  (endoplasmic reticulum)

5193. KLMA 30352 ERAD sec Dsk2p Rad23p Uba1p complex
   KLMA 30352 misf G6 -> KLMA 30352 misfolding  (cytoplasm)

5194. KLMA_30352_degradation_misfolding_c
   KLMA 30352 misfolding -> KLMA 30352 subunit  (cytoplasm)

5195. r_KLMA_30352_subunit_degradation
   1075 ATP + 1075 H2O + KLMA 30352 subunit -> 1075 H+ + 1075 ADP + 1075 phosphate + 55 L-glycine + 89 L-serine + 30 L-glutamate + 20 L-glutamine + 43 L-aspartate + 41 L-alanine + 57 L-asparagine + 45 L-arginine + 39 L-threonine + 15 L-cysteine + 8 L-tryptophan + 18 L-methionine + 77 L-leucine + 53 L-valine + 75 L-isoleucine + 34 L-lysine + 27 L-proline + 9 L-histidine + 57 L-phenylalanine + 36 L-tyrosine  (cytoplasm)

5196. KLMA_30352_cycle_accumulation
   KLMA_30352_misf -> KLMA_30352_misf2  (endoplasmic reticulum)

5197. KLMA_30352 Mature
   KLMA_30352[Golgi] -> KLMA 30352 mature[Golgi]  (Golgi)

5198. KLMA 30357 M9 ERAD2B
   KLMA_30357_M9_misf -> KLMA_30357_M9_misf_G1  (endoplasmic reticulum)

5199. KLMA 30357 M9 GPImisfoldII
   KLMA_30357_M9_misf_G3 -> KLMA_30357_M9_misf_G4  (endoplasmic reticulum)

5200. KLMA 30357 M9 sec Cue1p Ubc6p Ubc7p Hrd1p Hrd3p Der1p complex
   KLMA_30357_M9_misf_G4 -> KLMA_30357_M9_misf_G5  (endoplasmic reticulum)

5201. KLMA 30357 M9 ERADM2 sec Cue1p Ubc6p Ubc7p Doa10p complex
   KLMA_30357_M9_misf_G4 -> KLMA_30357_M9_misf_G5  (endoplasmic reticulum)

5202. KLMA_30357_degradation_misfolding_c
   KLMA 30357 misfolding -> KLMA 30357 subunit  (cytoplasm)

5203. r_KLMA_30357_subunit_degradation
   422 ATP + 422 H2O + KLMA 30357 subunit -> 422 H+ + 422 ADP + 422 phosphate + 22 L-glycine + 30 L-serine + 15 L-glutamate + 7 L-glutamine + 9 L-aspartate + 29 L-alanine + 16 L-asparagine + 13 L-arginine + 21 L-threonine + 3 L-cysteine + 3 L-tryptophan + 5 L-methionine + 36 L-leucine + 23 L-valine + 24 L-isoleucine + 29 L-lysine + 11 L-proline + 4 L-histidine + 15 L-phenylalanine + 11 L-tyrosine  (cytoplasm)

5204. KLMA 30357 M9 cycle accumulation
   KLMA_30357_M9_misf -> KLMA_30357_M9_misf2  (endoplasmic reticulum)

5205. KLMA 30357 M8 GLNG Golgi N linked glycosylation I sec Och1p complex
   GDP-alpha-D-mannose[Golgi] + KLMA 30357 M8[Golgi] -> GDP[Golgi] + KLMA 30357 M8 GNG G1[Golgi]  (Golgi)

5206. KLMA 30357 M8 GLNG Golgi N linked glycosylation II sec MPOLI complex
   GDP-alpha-D-mannose[Golgi] + KLMA 30357 M8 GNG G1[Golgi] -> GDP[Golgi] + KLMA 30357 M8 GNG G2[Golgi]  (Golgi)

5207. KLMA 30357 M8 GLNG Golgi N linked glycosylation III sec MPoLII complex
   7.8 GDP-alpha-D-mannose[Golgi] + KLMA 30357 M8 GNG G2[Golgi] -> 7.8 GDP[Golgi] + KLMA 30357 M8 GNG G3[Golgi]  (Golgi)

5208. KLMA 30357 M8 GLNG Golgi N linked glycosylation II sec Mnn1p Mnn2p Mnn5p complex
   GDP-alpha-D-mannose[Golgi] + KLMA 30357 M8 GNG G3[Golgi] -> GDP[Golgi] + KLMA 30357 M8 GNG G4[Golgi]  (Golgi)

5209. KLMA_30357_M8_GNG_G4 Mature
   KLMA 30357 M8 GNG G4[Golgi] -> KLMA 30357 M8 GNG G4 mature[Golgi]  (Golgi)

5210. KLMA 30378 OG M1 M9 ERAD2B
   KLMA_30378_OG_M1_M9_misf -> KLMA_30378_OG_M1_M9_misf_G1  (endoplasmic reticulum)

5211. KLMA 30378 OG M1 M9 GPImisfoldII
   KLMA_30378_OG_M1_M9_misf_G3 -> KLMA_30378_OG_M1_M9_misf_G4  (endoplasmic reticulum)

5212. KLMA_30378_OG_M1_M9_Survaliancecplx formation of misfoled protein_Yos9p_Hrd3p_Hrd1p_Usa1p_Der1p
   KLMA_30378_OG_M1_M9_misf_G4 -> KLMA_30378_OG_M1_M9_misf_G5  (endoplasmic reticulum)

5213. KLMA_30378_degradation_misfolding_c
   KLMA 30378 misfolding -> KLMA 30378 subunit  (cytoplasm)

5214. r_KLMA_30378_subunit_degradation
   967 ATP + 967 H2O + KLMA 30378 subunit -> 967 H+ + 967 ADP + 967 phosphate + 47 L-glycine + 65 L-serine + 33 L-glutamate + 13 L-glutamine + 41 L-aspartate + 61 L-alanine + 21 L-asparagine + 28 L-arginine + 40 L-threonine + 4 L-cysteine + 20 L-tryptophan + 20 L-methionine + 67 L-leucine + 53 L-valine + 56 L-isoleucine + 40 L-lysine + 26 L-proline + 13 L-histidine + 55 L-phenylalanine + 42 L-tyrosine  (cytoplasm)

5215. KLMA 30378 OG M1 M9 cycle accumulation
   KLMA_30378_OG_M1_M9_misf -> KLMA_30378_OG_M1_M9_misf2  (endoplasmic reticulum)

5216. KLMA 30378 OG M1 M8 GLNG Golgi N linked glycosylation I sec Och1p complex
   2 GDP-alpha-D-mannose[Golgi] + KLMA 30378 OG M1 M8[Golgi] -> 2 GDP[Golgi] + KLMA 30378 OG M1 M8 GNG G1[Golgi]  (Golgi)

5217. KLMA 30378 OG M1 M8 GLNG Golgi N linked glycosylation II sec MPOLI complex
   2 GDP-alpha-D-mannose[Golgi] + KLMA 30378 OG M1 M8 GNG G1[Golgi] -> 2 GDP[Golgi] + KLMA 30378 OG M1 M8 GNG G2[Golgi]  (Golgi)

5218. KLMA 30378 OG M1 M8 GLNG Golgi N linked glycosylation III sec MPoLII complex
   15.6 GDP-alpha-D-mannose[Golgi] + KLMA 30378 OG M1 M8 GNG G2[Golgi] -> 15.6 GDP[Golgi] + KLMA 30378 OG M1 M8 GNG G3[Golgi]  (Golgi)

5219. KLMA 30378 OG M1 M8 GLNG Golgi N linked glycosylation II sec Mnn1p Mnn2p Mnn5p complex
   2 GDP-alpha-D-mannose[Golgi] + KLMA 30378 OG M1 M8 GNG G3[Golgi] -> 2 GDP[Golgi] + KLMA 30378 OG M1 M8 GNG G4[Golgi]  (Golgi)

5220. KLMA 30378 OG M1 M8 GNG G4 GLOG Golgi O linked manosylation I sec Kre2p ktr1p ktr3p complex
   3 GDP-alpha-D-mannose[Golgi] + KLMA 30378 OG M1 M8 GNG G4[Golgi] -> 3 GDP[Golgi] + KLMA 30378 OG M1 M8 GNG G4 GOG G1[Golgi]  (Golgi)

5221. KLMA 30378 OG M1 M8 GNG G4 GLOG Golgi O linked manosylation II sec Mnn1p complex
   2 GDP-alpha-D-mannose[Golgi] + KLMA 30378 OG M1 M8 GNG G4 GOG G1[Golgi] -> 2 GDP[Golgi] + KLMA 30378 OG M1 M8 GNG G4 GOG G2[Golgi]  (Golgi)

5222. KLMA_30378_OG_M1_M8_GNG_G4_GOG_G2 Mature
   KLMA 30378 OG M1 M8 GNG G4 GOG G2[Golgi] -> KLMA 30378 OG M1 M8 GNG G4 GOG G2 mature[Golgi]  (Golgi)

5223. KLMA_30412_ERAD2B
   KLMA_30412_misf -> KLMA_30412_misf_G1  (endoplasmic reticulum)

5224. KLMA_30412_ER no real function3
   KLMA_30412_misf_G1 -> KLMA_30412_misf_G2  (endoplasmic reticulum)

5225. KLMA_30412_ER no real function4
   KLMA_30412_misf_G2 -> KLMA_30412_misf_G3  (endoplasmic reticulum)

5226. KLMA 30412 GPImisfoldII
   KLMA_30412_misf_G3 -> KLMA_30412_misf_G4  (endoplasmic reticulum)

5227. KLMA_30412_Survaliancecplx formation of misfoled protein_Yos9p_Hrd3p_Hrd1p_Usa1p_Der1p
   KLMA_30412_misf_G4 -> KLMA_30412_misf_G5  (endoplasmic reticulum)

5228. KLMA 30412 ERAD sec Dsk2p Rad23p Uba1p complex
   KLMA 30412 misf G6 -> KLMA 30412 misfolding  (cytoplasm)

5229. KLMA_30412_degradation_misfolding_c
   KLMA 30412 misfolding -> KLMA 30412 subunit  (cytoplasm)

5230. r_KLMA_30412_subunit_degradation
   356 ATP + 356 H2O + KLMA 30412 subunit -> 356 H+ + 356 ADP + 356 phosphate + 14 L-glycine + 27 L-serine + 11 L-glutamate + 5 L-glutamine + 13 L-aspartate + 14 L-alanine + 9 L-asparagine + 14 L-arginine + 16 L-threonine + 3 L-cysteine + 7 L-tryptophan + 3 L-methionine + 41 L-leucine + 17 L-valine + 20 L-isoleucine + 5 L-lysine + 15 L-proline + 8 L-histidine + 19 L-phenylalanine + 14 L-tyrosine  (cytoplasm)

5231. KLMA_30412_cycle_accumulation
   KLMA_30412_misf -> KLMA_30412_misf2  (endoplasmic reticulum)

5232. KLMA_30412 Mature
   KLMA_30412[Golgi] -> KLMA 30412 mature[Golgi]  (Golgi)

5233. KLMA_30418_ERAD2B
   KLMA_30418_misf -> KLMA_30418_misf_G1  (endoplasmic reticulum)

5234. KLMA_30418_ER no real function3
   KLMA_30418_misf_G1 -> KLMA_30418_misf_G2  (endoplasmic reticulum)

5235. KLMA_30418_ER no real function4
   KLMA_30418_misf_G2 -> KLMA_30418_misf_G3  (endoplasmic reticulum)

5236. KLMA 30418 GPImisfoldII
   KLMA_30418_misf_G3 -> KLMA_30418_misf_G4  (endoplasmic reticulum)

5237. KLMA_30418_Survaliancecplx formation of misfoled protein_Yos9p_Hrd3p_Hrd1p_Usa1p_Der1p
   KLMA_30418_misf_G4 -> KLMA_30418_misf_G5  (endoplasmic reticulum)

5238. KLMA 30418 ERAD sec Dsk2p Rad23p Uba1p complex
   KLMA 30418 misf G6 -> KLMA 30418 misfolding  (cytoplasm)

5239. KLMA_30418_degradation_misfolding_c
   KLMA 30418 misfolding -> KLMA 30418 subunit  (cytoplasm)

5240. r_KLMA_30418_subunit_degradation
   676 ATP + 676 H2O + KLMA 30418 subunit -> 676 H+ + 676 ADP + 676 phosphate + 28 L-glycine + 33 L-serine + 20 L-glutamate + 30 L-glutamine + 29 L-aspartate + 38 L-alanine + 21 L-asparagine + 24 L-arginine + 34 L-threonine + 7 L-cysteine + 12 L-tryptophan + 10 L-methionine + 48 L-leucine + 38 L-valine + 38 L-isoleucine + 26 L-lysine + 18 L-proline + 22 L-histidine + 26 L-phenylalanine + 19 L-tyrosine  (cytoplasm)

5241. KLMA_30418_cycle_accumulation
   KLMA_30418_misf -> KLMA_30418_misf2  (endoplasmic reticulum)

5242. KLMA_30418 Mature
   KLMA_30418[Golgi] -> KLMA 30418 mature[Golgi]  (Golgi)

5243. KLMA_30421_ERAD2B
   KLMA_30421_misf -> KLMA_30421_misf_G1  (endoplasmic reticulum)

5244. KLMA_30421_ER no real function3
   KLMA_30421_misf_G1 -> KLMA_30421_misf_G2  (endoplasmic reticulum)

5245. KLMA_30421_ER no real function4
   KLMA_30421_misf_G2 -> KLMA_30421_misf_G3  (endoplasmic reticulum)

5246. KLMA 30421 GPImisfoldII
   KLMA_30421_misf_G3 -> KLMA_30421_misf_G4  (endoplasmic reticulum)

5247. KLMA 30421 sec Cue1p Ubc6p Ubc7p Hrd1p Hrd3p Der1p complex
   KLMA_30421_misf_G4 -> KLMA_30421_misf_G5  (endoplasmic reticulum)

5248. KLMA_30421_ERADM2_sec_Cue1p_Ubc6p_Ubc7p_Doa10p_complex
   KLMA_30421_misf_G4 -> KLMA_30421_misf_G5  (endoplasmic reticulum)

5249. KLMA 30421 ERAD sec Dsk2p Rad23p Uba1p complex
   KLMA 30421 misf G6 -> KLMA 30421 misfolding  (cytoplasm)

5250. KLMA_30421_degradation_misfolding_c
   KLMA 30421 misfolding -> KLMA 30421 subunit  (cytoplasm)

5251. r_KLMA_30421_subunit_degradation
   832 ATP + 832 H2O + KLMA 30421 subunit -> 832 H+ + 832 ADP + 832 phosphate + 48 L-glycine + 53 L-serine + 34 L-glutamate + 27 L-glutamine + 25 L-aspartate + 49 L-alanine + 41 L-asparagine + 18 L-arginine + 27 L-threonine + 13 L-cysteine + 8 L-tryptophan + 14 L-methionine + 60 L-leucine + 60 L-valine + 35 L-isoleucine + 37 L-lysine + 28 L-proline + 11 L-histidine + 30 L-phenylalanine + 23 L-tyrosine  (cytoplasm)

5252. KLMA_30421_cycle_accumulation
   KLMA_30421_misf -> KLMA_30421_misf2  (endoplasmic reticulum)

5253. KLMA_30421 Mature
   KLMA_30421[Golgi] -> KLMA 30421 mature[Golgi]  (Golgi)

5254. KLMA_30421_mature_GLER3_final demand
   KLMA_30421_mature -> KLMA_30421_folding  (endoplasmic reticulum)

5255. KLMA_30424 folding into m
   KLMA 30424 peptide -> KLMA 30424 folding  (mitochondrion)

5256. KLMA_30424 Misfolding
   KLMA 30424 folding -> KLMA 30424 misfolding  (mitochondrion)

5257. KLMA_30424 Misfolding
   KLMA 30424 misfolding -> KLMA 30424 subunit  (mitochondrion)

5258. KLMA_30426_ERAD2B
   KLMA_30426_misf -> KLMA_30426_misf_G1  (endoplasmic reticulum)

5259. KLMA_30426_ER no real function3
   KLMA_30426_misf_G1 -> KLMA_30426_misf_G2  (endoplasmic reticulum)

5260. KLMA_30426_ER no real function4
   KLMA_30426_misf_G2 -> KLMA_30426_misf_G3  (endoplasmic reticulum)

5261. KLMA 30426 GPImisfoldII
   KLMA_30426_misf_G3 -> KLMA_30426_misf_G4  (endoplasmic reticulum)

5262. KLMA 30426 sec Cue1p Ubc6p Ubc7p Hrd1p Hrd3p Der1p complex
   KLMA_30426_misf_G4 -> KLMA_30426_misf_G5  (endoplasmic reticulum)

5263. KLMA_30426_ERADM2_sec_Cue1p_Ubc6p_Ubc7p_Doa10p_complex
   KLMA_30426_misf_G4 -> KLMA_30426_misf_G5  (endoplasmic reticulum)

5264. KLMA 30426 ERAD sec Dsk2p Rad23p Uba1p complex
   KLMA 30426 misf G6 -> KLMA 30426 misfolding  (cytoplasm)

5265. KLMA_30426_degradation_misfolding_c
   KLMA 30426 misfolding -> KLMA 30426 subunit  (cytoplasm)

5266. r_KLMA_30426_subunit_degradation
   751 ATP + 751 H2O + KLMA 30426 subunit -> 751 H+ + 751 ADP + 751 phosphate + 49 L-glycine + 46 L-serine + 32 L-glutamate + 17 L-glutamine + 29 L-aspartate + 31 L-alanine + 14 L-asparagine + 17 L-arginine + 30 L-threonine + 11 L-cysteine + 6 L-tryptophan + 12 L-methionine + 64 L-leucine + 39 L-valine + 36 L-isoleucine + 48 L-lysine + 26 L-proline + 15 L-histidine + 28 L-phenylalanine + 29 L-tyrosine  (cytoplasm)

5267. KLMA_30426_cycle_accumulation
   KLMA_30426_misf -> KLMA_30426_misf2  (endoplasmic reticulum)

5268. KLMA_30426 Mature
   KLMA_30426[Golgi] -> KLMA 30426 mature[Golgi]  (Golgi)

5269. KLMA_30426_mature_GLER3_final demand
   KLMA_30426_mature -> KLMA_30426_folding  (endoplasmic reticulum)

5270. KLMA 30430 M9 ERAD2B
   KLMA_30430_M9_misf -> KLMA_30430_M9_misf_G1  (endoplasmic reticulum)

5271. KLMA 30430 M9 GPImisfoldII
   KLMA_30430_M9_misf_G3 -> KLMA_30430_M9_misf_G4  (endoplasmic reticulum)

5272. KLMA 30430 M9 sec Cue1p Ubc6p Ubc7p Hrd1p Hrd3p Der1p complex
   KLMA_30430_M9_misf_G4 -> KLMA_30430_M9_misf_G5  (endoplasmic reticulum)

5273. KLMA 30430 M9 ERADM2 sec Cue1p Ubc6p Ubc7p Doa10p complex
   KLMA_30430_M9_misf_G4 -> KLMA_30430_M9_misf_G5  (endoplasmic reticulum)

5274. KLMA_30430_degradation_misfolding_c
   KLMA 30430 misfolding -> KLMA 30430 subunit  (cytoplasm)

5275. r_KLMA_30430_subunit_degradation
   413 ATP + 413 H2O + KLMA 30430 subunit -> 413 H+ + 413 ADP + 413 phosphate + 12 L-glycine + 16 L-serine + 20 L-glutamate + 12 L-glutamine + 14 L-aspartate + 14 L-alanine + 8 L-asparagine + 15 L-arginine + 21 L-threonine + 5 L-cysteine + 8 L-tryptophan + 7 L-methionine + 34 L-leucine + 25 L-valine + 15 L-isoleucine + 24 L-lysine + 13 L-proline + 15 L-histidine + 25 L-phenylalanine + 16 L-tyrosine  (cytoplasm)

5276. KLMA 30430 M9 cycle accumulation
   KLMA_30430_M9_misf -> KLMA_30430_M9_misf2  (endoplasmic reticulum)

5277. KLMA 30430 M8 GLNG Golgi N linked glycosylation I sec Och1p complex
   GDP-alpha-D-mannose[Golgi] + KLMA 30430 M8[Golgi] -> GDP[Golgi] + KLMA 30430 M8 GNG G1[Golgi]  (Golgi)

5278. KLMA 30430 M8 GLNG Golgi N linked glycosylation II sec MPOLI complex
   GDP-alpha-D-mannose[Golgi] + KLMA 30430 M8 GNG G1[Golgi] -> GDP[Golgi] + KLMA 30430 M8 GNG G2[Golgi]  (Golgi)

5279. KLMA 30430 M8 GLNG Golgi N linked glycosylation III sec MPoLII complex
   7.8 GDP-alpha-D-mannose[Golgi] + KLMA 30430 M8 GNG G2[Golgi] -> 7.8 GDP[Golgi] + KLMA 30430 M8 GNG G3[Golgi]  (Golgi)

5280. KLMA 30430 M8 GLNG Golgi N linked glycosylation II sec Mnn1p Mnn2p Mnn5p complex
   GDP-alpha-D-mannose[Golgi] + KLMA 30430 M8 GNG G3[Golgi] -> GDP[Golgi] + KLMA 30430 M8 GNG G4[Golgi]  (Golgi)

5281. KLMA_30430_M8_GNG_G4 Mature
   KLMA 30430 M8 GNG G4[Golgi] -> KLMA 30430 M8 GNG G4 mature[Golgi]  (Golgi)

5282. KLMA_30430_M8_GNG_G4_mature_GLER3_final demand
   KLMA_30430_mature -> KLMA_30430_folding  (endoplasmic reticulum)

5283. KLMA 30456 OG M1 ERAD2B
   KLMA_30456_OG_M1_misf -> KLMA_30456_OG_M1_misf_G1  (endoplasmic reticulum)

5284. KLMA_30456_OG_M1_ER no real function3
   KLMA_30456_OG_M1_misf_G1 -> KLMA_30456_OG_M1_misf_G2  (endoplasmic reticulum)

5285. KLMA_30456_OG_M1_ER no real function4
   KLMA_30456_OG_M1_misf_G2 -> KLMA_30456_OG_M1_misf_G3  (endoplasmic reticulum)

5286. KLMA 30456 OG M1 GPImisfoldII
   KLMA_30456_OG_M1_misf_G3 -> KLMA_30456_OG_M1_misf_G4  (endoplasmic reticulum)

5287. KLMA 30456 OG M1 sec Cue1p Ubc6p Ubc7p Hrd1p Hrd3p Der1p complex
   KLMA_30456_OG_M1_misf_G4 -> KLMA_30456_OG_M1_misf_G5  (endoplasmic reticulum)

5288. KLMA 30456 OG M1 ERADM2 sec Cue1p Ubc6p Ubc7p Doa10p complex
   KLMA_30456_OG_M1_misf_G4 -> KLMA_30456_OG_M1_misf_G5  (endoplasmic reticulum)

5289. KLMA_30456_degradation_misfolding_c
   KLMA 30456 misfolding -> KLMA 30456 subunit  (cytoplasm)

5290. r_KLMA_30456_subunit_degradation
   847 ATP + 847 H2O + KLMA 30456 subunit -> 847 H+ + 847 ADP + 847 phosphate + 19 L-glycine + 61 L-serine + 56 L-glutamate + 22 L-glutamine + 55 L-aspartate + 37 L-alanine + 15 L-asparagine + 21 L-arginine + 34 L-threonine + 4 L-cysteine + 7 L-tryptophan + 7 L-methionine + 59 L-leucine + 51 L-valine + 40 L-isoleucine + 59 L-lysine + 38 L-proline + 17 L-histidine + 27 L-phenylalanine + 24 L-tyrosine  (cytoplasm)

5291. KLMA 30456 OG M1 cycle accumulation
   KLMA_30456_OG_M1_misf -> KLMA_30456_OG_M1_misf2  (endoplasmic reticulum)

5292. KLMA 30456 OG M1 GLOG Golgi O linked manosylation I sec Kre2p ktr1p ktr3p complex
   12 GDP-alpha-D-mannose[Golgi] + KLMA 30456 OG M1[Golgi] -> 12 GDP[Golgi] + KLMA 30456 OG M1 GOG G1[Golgi]  (Golgi)

5293. KLMA 30456 OG M1 GLOG Golgi O linked manosylation II sec Mnn1p complex
   8 GDP-alpha-D-mannose[Golgi] + KLMA 30456 OG M1 GOG G1[Golgi] -> 8 GDP[Golgi] + KLMA 30456 OG M1 GOG G2[Golgi]  (Golgi)

5294. KLMA_30456_OG_M1_GOG_G2 Mature
   KLMA 30456 OG M1 GOG G2[Golgi] -> KLMA 30456 OG M1 GOG G2 mature[Golgi]  (Golgi)

5295. KLMA_30456_OG_M1_GOG_G2_mature_GLER3_final demand
   KLMA_30456_mature -> KLMA_30456_folding  (endoplasmic reticulum)

5296. KLMA_30461_ERAD2B
   KLMA_30461_misf -> KLMA_30461_misf_G1  (endoplasmic reticulum)

5297. KLMA_30461_ER no real function3
   KLMA_30461_misf_G1 -> KLMA_30461_misf_G2  (endoplasmic reticulum)

5298. KLMA_30461_ER no real function4
   KLMA_30461_misf_G2 -> KLMA_30461_misf_G3  (endoplasmic reticulum)

5299. KLMA 30461 GPImisfoldII
   KLMA_30461_misf_G3 -> KLMA_30461_misf_G4  (endoplasmic reticulum)

5300. KLMA 30461 sec Cue1p Ubc6p Ubc7p Hrd1p Hrd3p Der1p complex
   KLMA_30461_misf_G4 -> KLMA_30461_misf_G5  (endoplasmic reticulum)

5301. KLMA_30461_ERADM2_sec_Cue1p_Ubc6p_Ubc7p_Doa10p_complex
   KLMA_30461_misf_G4 -> KLMA_30461_misf_G5  (endoplasmic reticulum)

5302. KLMA 30461 ERAD sec Dsk2p Rad23p Uba1p complex
   KLMA 30461 misf G6 -> KLMA 30461 misfolding  (cytoplasm)

5303. KLMA_30461_degradation_misfolding_c
   KLMA 30461 misfolding -> KLMA 30461 subunit  (cytoplasm)

5304. r_KLMA_30461_subunit_degradation
   583 ATP + 583 H2O + KLMA 30461 subunit -> 583 H+ + 583 ADP + 583 phosphate + 25 L-glycine + 28 L-serine + 22 L-glutamate + 13 L-glutamine + 20 L-aspartate + 28 L-alanine + 21 L-asparagine + 23 L-arginine + 29 L-threonine + 9 L-cysteine + 4 L-tryptophan + 15 L-methionine + 42 L-leucine + 45 L-valine + 33 L-isoleucine + 23 L-lysine + 13 L-proline + 17 L-histidine + 19 L-phenylalanine + 21 L-tyrosine  (cytoplasm)

5305. KLMA_30461_cycle_accumulation
   KLMA_30461_misf -> KLMA_30461_misf2  (endoplasmic reticulum)

5306. KLMA_30461 Mature
   KLMA_30461[Golgi] -> KLMA 30461 mature[Golgi]  (Golgi)

5307. KLMA_30461_mature_GLER3_final demand
   KLMA_30461_mature -> KLMA_30461_folding  (endoplasmic reticulum)

5308. KLMA_30468_ERAD2B
   KLMA_30468_misf -> KLMA_30468_misf_G1  (endoplasmic reticulum)

5309. KLMA_30468_ER no real function3
   KLMA_30468_misf_G1 -> KLMA_30468_misf_G2  (endoplasmic reticulum)

5310. KLMA_30468_ER no real function4
   KLMA_30468_misf_G2 -> KLMA_30468_misf_G3  (endoplasmic reticulum)

5311. KLMA 30468 GPImisfoldII
   KLMA_30468_misf_G3 -> KLMA_30468_misf_G4  (endoplasmic reticulum)

5312. KLMA_30468_Survaliancecplx formation of misfoled protein_Yos9p_Hrd3p_Hrd1p_Usa1p_Der1p
   KLMA_30468_misf_G4 -> KLMA_30468_misf_G5  (endoplasmic reticulum)

5313. KLMA 30468 ERAD sec Dsk2p Rad23p Uba1p complex
   KLMA 30468 misf G6 -> KLMA 30468 misfolding  (cytoplasm)

5314. KLMA_30468_degradation_misfolding_c
   KLMA 30468 misfolding -> KLMA 30468 subunit  (cytoplasm)

5315. r_KLMA_30468_subunit_degradation
   585 ATP + 585 H2O + KLMA 30468 subunit -> 585 H+ + 585 ADP + 585 phosphate + 20 L-glycine + 32 L-serine + 14 L-glutamate + 16 L-glutamine + 14 L-aspartate + 42 L-alanine + 27 L-asparagine + 23 L-arginine + 27 L-threonine + 5 L-cysteine + 12 L-tryptophan + 10 L-methionine + 58 L-leucine + 30 L-valine + 18 L-isoleucine + 31 L-lysine + 26 L-proline + 9 L-histidine + 19 L-phenylalanine + 18 L-tyrosine  (cytoplasm)

5316. KLMA_30468_cycle_accumulation
   KLMA_30468_misf -> KLMA_30468_misf2  (endoplasmic reticulum)

5317. KLMA_30468 Mature
   KLMA_30468[Golgi] -> KLMA 30468 mature[Golgi]  (Golgi)

5318. KLMA_30480_ERAD2B
   KLMA_30480_misf -> KLMA_30480_misf_G1  (endoplasmic reticulum)

5319. KLMA_30480_ER no real function3
   KLMA_30480_misf_G1 -> KLMA_30480_misf_G2  (endoplasmic reticulum)

5320. KLMA_30480_ER no real function4
   KLMA_30480_misf_G2 -> KLMA_30480_misf_G3  (endoplasmic reticulum)

5321. KLMA 30480 GPImisfoldII
   KLMA_30480_misf_G3 -> KLMA_30480_misf_G4  (endoplasmic reticulum)

5322. KLMA_30480_Survaliancecplx formation of misfoled protein_Yos9p_Hrd3p_Hrd1p_Usa1p_Der1p
   KLMA_30480_misf_G4 -> KLMA_30480_misf_G5  (endoplasmic reticulum)

5323. KLMA 30480 ERAD sec Dsk2p Rad23p Uba1p complex
   KLMA 30480 misf G6 -> KLMA 30480 misfolding  (cytoplasm)

5324. KLMA_30480_degradation_misfolding_c
   KLMA 30480 misfolding -> KLMA 30480 subunit  (cytoplasm)

5325. r_KLMA_30480_subunit_degradation
   579 ATP + 579 H2O + KLMA 30480 subunit -> 579 H+ + 579 ADP + 579 phosphate + 44 L-glycine + 34 L-serine + 24 L-glutamate + 12 L-glutamine + 19 L-aspartate + 35 L-alanine + 24 L-asparagine + 15 L-arginine + 20 L-threonine + 4 L-cysteine + 3 L-tryptophan + 6 L-methionine + 49 L-leucine + 35 L-valine + 25 L-isoleucine + 39 L-lysine + 21 L-proline + 6 L-histidine + 18 L-phenylalanine + 14 L-tyrosine  (cytoplasm)

5326. KLMA_30480_cycle_accumulation
   KLMA_30480_misf -> KLMA_30480_misf2  (endoplasmic reticulum)

5327. KLMA_30480 Mature
   KLMA_30480[Golgi] -> KLMA 30480 mature[Golgi]  (Golgi)

5328. KLMA 30485 GPI G6 OG M1 M9 ERAD2B
   KLMA_30485_GPI_G6_OG_M1_M9_misf -> KLMA_30485_GPI_G6_OG_M1_M9_misf_G1  (endoplasmic reticulum)

5329. KLMA 30485 GPI G6 OG M1 M9 sec Cue1p Ubc6p Ubc7p Hrd1p Hrd3p Der1p complex
   KLMA_30485_GPI_G6_OG_M1_M9_misf_G4 -> KLMA_30485_GPI_G6_OG_M1_M9_misf_G5  (endoplasmic reticulum)

5330. KLMA 30485 GPI G6 OG M1 M9 ERADM2 sec Cue1p Ubc6p Ubc7p Doa10p complex
   KLMA_30485_GPI_G6_OG_M1_M9_misf_G4 -> KLMA_30485_GPI_G6_OG_M1_M9_misf_G5  (endoplasmic reticulum)

5331. KLMA_30485_degradation_misfolding_c
   KLMA 30485 misfolding -> KLMA 30485 subunit  (cytoplasm)

5332. r_KLMA_30485_subunit_degradation
   781 ATP + 781 H2O + KLMA 30485 subunit -> 781 H+ + 781 ADP + 781 phosphate + 22 L-glycine + 36 L-serine + 27 L-glutamate + 22 L-glutamine + 36 L-aspartate + 32 L-alanine + 26 L-asparagine + 22 L-arginine + 39 L-threonine + 10 L-cysteine + 14 L-tryptophan + 22 L-methionine + 63 L-leucine + 42 L-valine + 46 L-isoleucine + 42 L-lysine + 18 L-proline + 14 L-histidine + 39 L-phenylalanine + 30 L-tyrosine  (cytoplasm)

5333. KLMA 30485 GPI G6 OG M1 M9 cycle accumulation
   KLMA_30485_GPI_G6_OG_M1_M9_misf -> KLMA_30485_GPI_G6_OG_M1_M9_misf2  (endoplasmic reticulum)

5334. KLMA 30485 GPI G6 OG M1 M8 GLNG Golgi N linked glycosylation I sec Och1p complex
   3 GDP-alpha-D-mannose[Golgi] + KLMA 30485 GPI G6 OG M1 M8[Golgi] -> 3 GDP[Golgi] + KLMA 30485 GPI G6 OG M1 M8 GNG G1[Golgi]  (Golgi)

5335. KLMA 30485 GPI G6 OG M1 M8 GLNG Golgi N linked glycosylation II sec MPOLI complex
   3 GDP-alpha-D-mannose[Golgi] + KLMA 30485 GPI G6 OG M1 M8 GNG G1[Golgi] -> 3 GDP[Golgi] + KLMA 30485 GPI G6 OG M1 M8 GNG G2[Golgi]  (Golgi)

5336. KLMA 30485 GPI G6 OG M1 M8 GLNG Golgi N linked glycosylation III sec MPoLII complex
   23.4 GDP-alpha-D-mannose[Golgi] + KLMA 30485 GPI G6 OG M1 M8 GNG G2[Golgi] -> 23.4 GDP[Golgi] + KLMA 30485 GPI G6 OG M1 M8 GNG G3[Golgi]  (Golgi)

5337. KLMA 30485 GPI G6 OG M1 M8 GLNG Golgi N linked glycosylation II sec Mnn1p Mnn2p Mnn5p complex
   3 GDP-alpha-D-mannose[Golgi] + KLMA 30485 GPI G6 OG M1 M8 GNG G3[Golgi] -> 3 GDP[Golgi] + KLMA 30485 GPI G6 OG M1 M8 GNG G4[Golgi]  (Golgi)

5338. KLMA 30485 GPI G6 OG M1 M8 GNG G4 GLOG Golgi O linked manosylation I sec Kre2p ktr1p ktr3p complex
   3 GDP-alpha-D-mannose[Golgi] + KLMA 30485 GPI G6 OG M1 M8 GNG G4[Golgi] -> 3 GDP[Golgi] + KLMA 30485 GPI G6 OG M1 M8 GNG G4 GOG G1[Golgi]  (Golgi)

5339. KLMA 30485 GPI G6 OG M1 M8 GNG G4 GLOG Golgi O linked manosylation II sec Mnn1p complex
   2 GDP-alpha-D-mannose[Golgi] + KLMA 30485 GPI G6 OG M1 M8 GNG G4 GOG G1[Golgi] -> 2 GDP[Golgi] + KLMA 30485 GPI G6 OG M1 M8 GNG G4 GOG G2[Golgi]  (Golgi)

5340. KLMA_30485_GPI_G6_OG_M1_M8_GNG_G4_GOG_G2 Mature
   KLMA 30485 GPI G6 OG M1 M8 GNG G4 GOG G2[Golgi] -> KLMA 30485 GPI G6 OG M1 M8 GNG G4 GOG G2 mature[Golgi]  (Golgi)

5341. KLMA_30497_ERAD2B
   KLMA_30497_misf -> KLMA_30497_misf_G1  (endoplasmic reticulum)

5342. KLMA_30497_ER no real function3
   KLMA_30497_misf_G1 -> KLMA_30497_misf_G2  (endoplasmic reticulum)

5343. KLMA_30497_ER no real function4
   KLMA_30497_misf_G2 -> KLMA_30497_misf_G3  (endoplasmic reticulum)

5344. KLMA 30497 GPImisfoldII
   KLMA_30497_misf_G3 -> KLMA_30497_misf_G4  (endoplasmic reticulum)

5345. KLMA_30497_Survaliancecplx formation of misfoled protein_Yos9p_Hrd3p_Hrd1p_Usa1p_Der1p
   KLMA_30497_misf_G4 -> KLMA_30497_misf_G5  (endoplasmic reticulum)

5346. KLMA 30497 ERAD sec Dsk2p Rad23p Uba1p complex
   KLMA 30497 misf G6 -> KLMA 30497 misfolding  (cytoplasm)

5347. KLMA_30497_degradation_misfolding_c
   KLMA 30497 misfolding -> KLMA 30497 subunit  (cytoplasm)

5348. r_KLMA_30497_subunit_degradation
   2355 ATP + 2355 H2O + KLMA 30497 subunit -> 2355 H+ + 2355 ADP + 2355 phosphate + 71 L-glycine + 177 L-serine + 80 L-glutamate + 50 L-glutamine + 91 L-aspartate + 67 L-alanine + 110 L-asparagine + 73 L-arginine + 102 L-threonine + 24 L-cysteine + 42 L-tryptophan + 52 L-methionine + 203 L-leucine + 103 L-valine + 158 L-isoleucine + 124 L-lysine + 55 L-proline + 41 L-histidine + 120 L-phenylalanine + 70 L-tyrosine  (cytoplasm)

5349. KLMA_30497_cycle_accumulation
   KLMA_30497_misf -> KLMA_30497_misf2  (endoplasmic reticulum)

5350. KLMA_30497 Mature
   KLMA_30497[Golgi] -> KLMA 30497 mature[Golgi]  (Golgi)

5351. KLMA 30505 M9 ERAD2B
   KLMA_30505_M9_misf -> KLMA_30505_M9_misf_G1  (endoplasmic reticulum)

5352. KLMA 30505 M9 GPImisfoldII
   KLMA_30505_M9_misf_G3 -> KLMA_30505_M9_misf_G4  (endoplasmic reticulum)

5353. KLMA 30505 M9 sec Cue1p Ubc6p Ubc7p Hrd1p Hrd3p Der1p complex
   KLMA_30505_M9_misf_G4 -> KLMA_30505_M9_misf_G5  (endoplasmic reticulum)

5354. KLMA 30505 M9 ERADM2 sec Cue1p Ubc6p Ubc7p Doa10p complex
   KLMA_30505_M9_misf_G4 -> KLMA_30505_M9_misf_G5  (endoplasmic reticulum)

5355. KLMA_30505_degradation_misfolding_c
   KLMA 30505 misfolding -> KLMA 30505 subunit  (cytoplasm)

5356. r_KLMA_30505_subunit_degradation
   679 ATP + 679 H2O + KLMA 30505 subunit -> 679 H+ + 679 ADP + 679 phosphate + 33 L-glycine + 45 L-serine + 28 L-glutamate + 9 L-glutamine + 40 L-aspartate + 37 L-alanine + 27 L-asparagine + 23 L-arginine + 45 L-threonine + 16 L-cysteine + 12 L-tryptophan + 8 L-methionine + 37 L-leucine + 31 L-valine + 31 L-isoleucine + 25 L-lysine + 23 L-proline + 18 L-histidine + 16 L-phenylalanine + 20 L-tyrosine  (cytoplasm)

5357. KLMA 30505 M9 cycle accumulation
   KLMA_30505_M9_misf -> KLMA_30505_M9_misf2  (endoplasmic reticulum)

5358. KLMA 30505 M8 GLNG Golgi N linked glycosylation I sec Och1p complex
   5 GDP-alpha-D-mannose[Golgi] + KLMA 30505 M8[Golgi] -> 5 GDP[Golgi] + KLMA 30505 M8 GNG G1[Golgi]  (Golgi)

5359. KLMA 30505 M8 GLNG Golgi N linked glycosylation II sec MPOLI complex
   5 GDP-alpha-D-mannose[Golgi] + KLMA 30505 M8 GNG G1[Golgi] -> 5 GDP[Golgi] + KLMA 30505 M8 GNG G2[Golgi]  (Golgi)

5360. KLMA 30505 M8 GLNG Golgi N linked glycosylation III sec MPoLII complex
   39 GDP-alpha-D-mannose[Golgi] + KLMA 30505 M8 GNG G2[Golgi] -> 39 GDP[Golgi] + KLMA 30505 M8 GNG G3[Golgi]  (Golgi)

5361. KLMA 30505 M8 GLNG Golgi N linked glycosylation II sec Mnn1p Mnn2p Mnn5p complex
   5 GDP-alpha-D-mannose[Golgi] + KLMA 30505 M8 GNG G3[Golgi] -> 5 GDP[Golgi] + KLMA 30505 M8 GNG G4[Golgi]  (Golgi)

5362. KLMA_30505_M8_GNG_G4 Mature
   KLMA 30505 M8 GNG G4[Golgi] -> KLMA 30505 M8 GNG G4 mature[Golgi]  (Golgi)

5363. KLMA_30505_M8_GNG_G4_mature_GLER3_final demand
   KLMA_30505_mature -> KLMA_30505_folding  (endoplasmic reticulum)

5364. KLMA_30509_ERAD2B
   KLMA_30509_misf -> KLMA_30509_misf_G1  (endoplasmic reticulum)

5365. KLMA_30509_ER no real function3
   KLMA_30509_misf_G1 -> KLMA_30509_misf_G2  (endoplasmic reticulum)

5366. KLMA_30509_ER no real function4
   KLMA_30509_misf_G2 -> KLMA_30509_misf_G3  (endoplasmic reticulum)

5367. KLMA 30509 GPImisfoldII
   KLMA_30509_misf_G3 -> KLMA_30509_misf_G4  (endoplasmic reticulum)

5368. KLMA_30509_Survaliancecplx formation of misfoled protein_Yos9p_Hrd3p_Hrd1p_Usa1p_Der1p
   KLMA_30509_misf_G4 -> KLMA_30509_misf_G5  (endoplasmic reticulum)

5369. KLMA 30509 ERAD sec Dsk2p Rad23p Uba1p complex
   KLMA 30509 misf G6 -> KLMA 30509 misfolding  (cytoplasm)

5370. KLMA_30509_degradation_misfolding_c
   KLMA 30509 misfolding -> KLMA 30509 subunit  (cytoplasm)

5371. r_KLMA_30509_subunit_degradation
   718 ATP + 718 H2O + KLMA 30509 subunit -> 718 H+ + 718 ADP + 718 phosphate + 45 L-glycine + 55 L-serine + 21 L-glutamate + 8 L-glutamine + 12 L-aspartate + 50 L-alanine + 25 L-asparagine + 12 L-arginine + 34 L-threonine + 17 L-cysteine + 14 L-tryptophan + 14 L-methionine + 55 L-leucine + 47 L-valine + 35 L-isoleucine + 22 L-lysine + 17 L-proline + 9 L-histidine + 43 L-phenylalanine + 19 L-tyrosine  (cytoplasm)

5372. KLMA_30509_cycle_accumulation
   KLMA_30509_misf -> KLMA_30509_misf2  (endoplasmic reticulum)

5373. KLMA_30509 Mature
   KLMA_30509[Golgi] -> KLMA 30509 mature[Golgi]  (Golgi)

5374. KLMA_30527 folding into m
   KLMA 30527 peptide -> KLMA 30527 folding  (mitochondrion)

5375. KLMA_30527 Misfolding
   KLMA 30527 folding -> KLMA 30527 misfolding  (mitochondrion)

5376. KLMA_30527 Misfolding
   KLMA 30527 misfolding -> KLMA 30527 subunit  (mitochondrion)

5377. KLMA_30530 folding into m
   KLMA 30530 peptide -> KLMA 30530 folding  (mitochondrion)

5378. KLMA_30530 Misfolding
   KLMA 30530 folding -> KLMA 30530 misfolding  (mitochondrion)

5379. KLMA_30530 Misfolding
   KLMA 30530 misfolding -> KLMA 30530 subunit  (mitochondrion)

5380. KLMA 30539 M9 ERAD2B
   KLMA_30539_M9_misf -> KLMA_30539_M9_misf_G1  (endoplasmic reticulum)

5381. KLMA 30539 M9 GPImisfoldII
   KLMA_30539_M9_misf_G3 -> KLMA_30539_M9_misf_G4  (endoplasmic reticulum)

5382. KLMA 30539 M9 sec Cue1p Ubc6p Ubc7p Hrd1p Hrd3p Der1p complex
   KLMA_30539_M9_misf_G4 -> KLMA_30539_M9_misf_G5  (endoplasmic reticulum)

5383. KLMA 30539 M9 ERADM2 sec Cue1p Ubc6p Ubc7p Doa10p complex
   KLMA_30539_M9_misf_G4 -> KLMA_30539_M9_misf_G5  (endoplasmic reticulum)

5384. KLMA_30539_degradation_misfolding_c
   KLMA 30539 misfolding -> KLMA 30539 subunit  (cytoplasm)

5385. r_KLMA_30539_subunit_degradation
   811 ATP + 811 H2O + KLMA 30539 subunit -> 811 H+ + 811 ADP + 811 phosphate + 24 L-glycine + 66 L-serine + 34 L-glutamate + 22 L-glutamine + 31 L-aspartate + 30 L-alanine + 35 L-asparagine + 25 L-arginine + 22 L-threonine + 5 L-cysteine + 15 L-tryptophan + 14 L-methionine + 84 L-leucine + 46 L-valine + 35 L-isoleucine + 29 L-lysine + 16 L-proline + 16 L-histidine + 51 L-phenylalanine + 25 L-tyrosine  (cytoplasm)

5386. KLMA 30539 M9 cycle accumulation
   KLMA_30539_M9_misf -> KLMA_30539_M9_misf2  (endoplasmic reticulum)

5387. KLMA 30539 M8 GLNG Golgi N linked glycosylation I sec Och1p complex
   6 GDP-alpha-D-mannose[Golgi] + KLMA 30539 M8[Golgi] -> 6 GDP[Golgi] + KLMA 30539 M8 GNG G1[Golgi]  (Golgi)

5388. KLMA 30539 M8 GLNG Golgi N linked glycosylation II sec MPOLI complex
   6 GDP-alpha-D-mannose[Golgi] + KLMA 30539 M8 GNG G1[Golgi] -> 6 GDP[Golgi] + KLMA 30539 M8 GNG G2[Golgi]  (Golgi)

5389. KLMA 30539 M8 GLNG Golgi N linked glycosylation III sec MPoLII complex
   46.8 GDP-alpha-D-mannose[Golgi] + KLMA 30539 M8 GNG G2[Golgi] -> 46.8 GDP[Golgi] + KLMA 30539 M8 GNG G3[Golgi]  (Golgi)

5390. KLMA 30539 M8 GLNG Golgi N linked glycosylation II sec Mnn1p Mnn2p Mnn5p complex
   6 GDP-alpha-D-mannose[Golgi] + KLMA 30539 M8 GNG G3[Golgi] -> 6 GDP[Golgi] + KLMA 30539 M8 GNG G4[Golgi]  (Golgi)

5391. KLMA_30539_M8_GNG_G4 Mature
   KLMA 30539 M8 GNG G4[Golgi] -> KLMA 30539 M8 GNG G4 mature[Golgi]  (Golgi)

5392. KLMA_30539_M8_GNG_G4_mature_GLER3_final demand
   KLMA_30539_mature -> KLMA_30539_folding  (endoplasmic reticulum)

5393. KLMA 30545 M9 ERAD2B
   KLMA_30545_M9_misf -> KLMA_30545_M9_misf_G1  (endoplasmic reticulum)

5394. KLMA 30545 M9 GPImisfoldII
   KLMA_30545_M9_misf_G3 -> KLMA_30545_M9_misf_G4  (endoplasmic reticulum)

5395. KLMA_30545_M9_Survaliancecplx formation of misfoled protein_Yos9p_Hrd3p_Hrd1p_Usa1p_Der1p
   KLMA_30545_M9_misf_G4 -> KLMA_30545_M9_misf_G5  (endoplasmic reticulum)

5396. KLMA_30545_degradation_misfolding_c
   KLMA 30545 misfolding -> KLMA 30545 subunit  (cytoplasm)

5397. r_KLMA_30545_subunit_degradation
   473 ATP + 473 H2O + KLMA 30545 subunit -> 473 H+ + 473 ADP + 473 phosphate + 27 L-glycine + 21 L-serine + 22 L-glutamate + 16 L-glutamine + 19 L-aspartate + 16 L-alanine + 30 L-asparagine + 11 L-arginine + 18 L-threonine + 9 L-cysteine + 8 L-methionine + 44 L-leucine + 24 L-valine + 27 L-isoleucine + 25 L-lysine + 12 L-proline + 7 L-histidine + 16 L-phenylalanine + 13 L-tyrosine  (cytoplasm)

5398. KLMA 30545 M9 cycle accumulation
   KLMA_30545_M9_misf -> KLMA_30545_M9_misf2  (endoplasmic reticulum)

5399. KLMA 30545 M8 GLNG Golgi N linked glycosylation I sec Och1p complex
   5 GDP-alpha-D-mannose[Golgi] + KLMA 30545 M8[Golgi] -> 5 GDP[Golgi] + KLMA 30545 M8 GNG G1[Golgi]  (Golgi)

5400. KLMA 30545 M8 GLNG Golgi N linked glycosylation II sec MPOLI complex
   5 GDP-alpha-D-mannose[Golgi] + KLMA 30545 M8 GNG G1[Golgi] -> 5 GDP[Golgi] + KLMA 30545 M8 GNG G2[Golgi]  (Golgi)

5401. KLMA 30545 M8 GLNG Golgi N linked glycosylation III sec MPoLII complex
   39 GDP-alpha-D-mannose[Golgi] + KLMA 30545 M8 GNG G2[Golgi] -> 39 GDP[Golgi] + KLMA 30545 M8 GNG G3[Golgi]  (Golgi)

5402. KLMA 30545 M8 GLNG Golgi N linked glycosylation II sec Mnn1p Mnn2p Mnn5p complex
   5 GDP-alpha-D-mannose[Golgi] + KLMA 30545 M8 GNG G3[Golgi] -> 5 GDP[Golgi] + KLMA 30545 M8 GNG G4[Golgi]  (Golgi)

5403. KLMA_30545_M8_GNG_G4 Mature
   KLMA 30545 M8 GNG G4[Golgi] -> KLMA 30545 M8 GNG G4 mature[Golgi]  (Golgi)

5404. KLMA_30583_ERAD2B
   KLMA_30583_misf -> KLMA_30583_misf_G1  (endoplasmic reticulum)

5405. KLMA_30583_ER no real function3
   KLMA_30583_misf_G1 -> KLMA_30583_misf_G2  (endoplasmic reticulum)

5406. KLMA_30583_ER no real function4
   KLMA_30583_misf_G2 -> KLMA_30583_misf_G3  (endoplasmic reticulum)

5407. KLMA 30583 GPImisfoldII
   KLMA_30583_misf_G3 -> KLMA_30583_misf_G4  (endoplasmic reticulum)

5408. KLMA_30583_Survaliancecplx formation of misfoled protein_Yos9p_Hrd3p_Hrd1p_Usa1p_Der1p
   KLMA_30583_misf_G4 -> KLMA_30583_misf_G5  (endoplasmic reticulum)

5409. KLMA 30583 ERAD sec Dsk2p Rad23p Uba1p complex
   KLMA 30583 misf G6 -> KLMA 30583 misfolding  (cytoplasm)

5410. KLMA_30583_degradation_misfolding_c
   KLMA 30583 misfolding -> KLMA 30583 subunit  (cytoplasm)